One subsystem of Limosilactobacillus_vaginalis_MAG_01_testmultiplegenomes (TheMEMOLab/SalmonMicrobialGenomeAtlas_SMGA), a genome-scale metabolic model of Limosilactobacillus vaginalis: 3 reactions and 2 genes.

reaction | equation | compartment | EC | gene rule | PMID
4-Hydroxy-L-threonine synthase | Water + O-Phospho-4-hydroxy-L-threonine → 4-Hydroxy-L-threonine + hydrogenphosphate | cytosol | 4.2.3, 4.2.3.1 | Limosilactobacillus_vaginalis_MAG_01__testmultiplegenomes.RAST.CDS.866 | -
Pyridoxal Kinase | ATP + Pyridoxal → ADP + proton + Pyridoxal 5-phosphate | cytosol | 2.7.1.35 | - | -
Pyridoxal 5-Phosphate Phosphatase | Water + Pyridoxal 5-phosphate → hydrogenphosphate + Pyridoxal | cytosol | 3.1.3.74 | Limosilactobacillus_vaginalis_MAG_01__testmultiplegenomes.RAST.CDS.510 | -

Subsystem: Vitamin B6 metabolism